# De Novo Triacylglycerol Biosynthesis TG(14:0/16:1(9Z)/20:0) (SMP0088033, PW089052)

Organism: Rattus norvegicus
Category: Metabolic

## Reactions
1. NADH + Dihydroxyacetone phosphate + Hydrogen Ion => NAD + Glycerol 3-phosphate; enzyme: Glycerol-3-phosphate dehydrogenase [NAD(+)], cytoplasmic (Gpd1l)
2. Tetradecanoyl-CoA + Glycerol 3-phosphate => Coenzyme A + LPA(14:0/0:0); enzyme: Glycerol-3-phosphate acyltransferase 2, mitochondrial (Gpat2)
3. Transport: LPA(14:0/0:0) [Mitochondrial Outer Membrane] => LPA(14:0/0:0) [Endoplasmic Reticulum Membrane]
4. LPA(14:0/0:0) + Palmitoleyl-CoA => Coenzyme A + PA(14:0/16:1(9Z)); enzyme: 1-acylglycerol-3-phosphate O-acyltransferase 1
5. Water + PA(14:0/16:1(9Z)) => DG(14:0/16:1(9Z)/0:0) + Phosphate; enzyme: Lipin 2
6. Eicosanoyl-CoA + DG(14:0/16:1(9Z)/0:0) => Coenzyme A + TG(14:0/16:1(9Z)/20:0); enzyme: Diacylglycerol O-acyltransferase (Dgat1)

## Linked pathways
Glycolysis via Dihydroxyacetone phosphate

## Proteins
Glycerol-3-phosphate dehydrogenase [NAD(+)] (Gpd1l, D3ZAP9); Glycerol-3-phosphate acyltransferase 2, mitochondrial (Gpat2, D3ZI76); 1-acylglycerol-3-phosphate O-acyltransferase 1; Lipin 2; Diacylglycerol O-acyltransferase 1 (Dgat1, Q9ERM3)

## Metabolites
Coenzyme A; DG(14:0/16:1(9Z)/0:0); Dihydroxyacetone phosphate; Eicosanoyl-CoA; Glycerol 3-phosphate; Hydrogen Ion; LPA(14:0/0:0); NAD; NADH; PA(14:0/16:1(9Z)); Palmitoleyl-CoA; Phosphate; TG(14:0/16:1(9Z)/20:0); Tetradecanoyl-CoA; Water

## Description
A triglyceride (TG, triacylglycerol, TAG, or triacylglyceride) is an ester derived from glycerol and three fatty acids. Triglycerides are the main constituents of body fat in humans and other animals, as well as vegetable fat. They are also present in the blood to enable the bidirectional transference of adipose fat and blood glucose from the liver, and are a major component of human skin oils (Wikipedia). De novo biosynthesis of triglycerides is also known as the phosphatidic acid pathway, and it is mainly associated with the liver and adipose tissue. All membrane-localized enzymes are coloured dark green in the image. First, dihydroxyacetone phosphate (or glycerone phosphate) from glycolysis is used by the cytosolic enzyme glycerol-3-phosphate dehydrogenase [NAD(+)] to synthesize sn-glycerol 3-phosphate. Second, the mitochondrial outer membrane enzyme glycerol-3-phosphate acyltransferase esterifies an acyl-group to the sn-1 position of sn-glycerol 3-phosphate to form 1-acyl-sn-glycerol 3-phosphate (lysophosphatidic acid or LPA). The next three steps are localized to the endoplasmic reticulum membrane. The enzyme 1-acyl-sn-glycerol-3-phosphate acyltransferase converts LPA into phosphatidic acid (1,2-diacyl-sn-glycerol 3-phosphate) by esterifying an acyl-group to the sn-2 position of the glycerol backbone. Next, magnesium-dependent phosphatidate phosphatase catalyzes the conversion of phosphatidic acid into diacylglycerol. Last, the enzyme diacylglycerol O-acyltransferase synthesizes triacylglycerol from diacylglycerol and a fatty acyl-CoA.